One subsystem of 700447 (SBRG/Pseudomonas_putida_GEMs), a genome-scale metabolic model of an organism or community that the file does not name: 9 reactions and 3 genes.
The model file names no subsystems; reactions are grouped by the subsystem or pathway that their identifiers have in BiGG, VMH, KEGG or MetaCyc, so a group may be only a fragment of its pathway.

- 7-aminomethyl-7-deazaguanine + TRNA(His) -> Guanine + L Histidyl tRNA His preQ1 modified in the cytosol. tRNA guanosine34 transglycosylase trnahis (EC 2.4.2.29), encoded by PP_0833.
- S-Adenosyl-L-methionine + L Histidyl tRNA His preQ1 modified -> Adenine + 2 H+ + L-Methionine + L Histidyl tRNA His epoxyqueuosine34 in the cytosol. S adenosylmethioninetRNA ribosyltransferase isomerase trnahis, encoded by PP_0832.
- H+ + NADH + L Histidyl tRNA His epoxyqueuosine34 -> H2O + NAD+ + L Histidyl tRNA His queuosine34 in the cytosol. epoxyqueuosine reductase trnahis, encoded by PP_4900.
- 7-aminomethyl-7-deazaguanine + TRNA(Tyr) -> Guanine + TRNA Tyr preQ1 modified in the cytosol. tRNA guanosine34 transglycosylase trnatyr (EC 2.4.2.29), encoded by PP_0833.
- S-Adenosyl-L-methionine + TRNA Tyr preQ1 modified -> Adenine + 2 H+ + L-Methionine + Trnatyr epoxyqueuosine34 in the cytosol. S adenosylmethioninetRNA ribosyltransferase isomerase trnatyr, encoded by PP_0832.
- H+ + NADH + Trnatyr epoxyqueuosine34 -> H2O + NAD+ + TRNA tyr queuosine34 in the cytosol. epoxyqueuosine reductase trnatyr, encoded by PP_4900. MetaNetX MNXR97034.
- 7-aminomethyl-7-deazaguanine + TRNA(Asp) -> Guanine + TRNA Asp preQ1 modified in the cytosol. tRNA guanosine34 transglycosylase trnaasp (EC 2.4.2.29), encoded by PP_0833.
- S-Adenosyl-L-methionine + TRNA Asp preQ1 modified -> Adenine + 2 H+ + L-Methionine + Trnaasp epoxyqueuosine34 in the cytosol. S adenosylmethioninetRNA ribosyltransferase isomerase trnaasp, encoded by PP_0832.
- H+ + NADH + Trnaasp epoxyqueuosine34 -> H2O + NAD+ + TRNA asp queuosine34 in the cytosol. epoxyqueuosine reductase trnaasp, encoded by PP_4900. MetaNetX MNXR97061.

Subsystem: Cofactor and Prosthetic Group Biosynthesis, Queuosine biosynthesis